SRR9220403.asm1 (Gibbons-Lab/2021_microbiome_course_data): Transport (part 1 of 2)
Organism: an organism or community that the file does not name
222 reactions and 259 genes.
The model file names no subsystems; reactions are grouped by the subsystem or pathway that their identifiers have in BiGG, VMH, KEGG or MetaCyc, so a group may be only a fragment of its pathway.

reaction | equation | compartment | EC | gene rule | PMID
2HXMPt6: 2  hydroxymethyl phenol transport inout via proton symport | 2 Hydroxymethyl phenol [extracellular space] + H+ [extracellular space] ⇌ 2 Hydroxymethyl phenol [cytosol] + H+ [cytosol] | several | - | - | -
4HTHRtex: 4-hydroxy-L-threonine transport | 4-Hydroxy-L-threonine [extracellular space] ⇌ 4-Hydroxy-L-threonine [periplasm] | several | - | k141_27_1 or k141_369_25 or k141_54_21 or k141_714_20 | -
ACGApts: N-Acetyl-D-glucosamine transport via PEP:Pyr PTS | N-Acetyl-D-glucosamine [extracellular space] + Phosphoenolpyruvate [cytosol] → N-Acetyl-D-glucosamine 6-phosphate [cytosol] + Pyruvate [cytosol] | several | - | k141_229_54 or k141_826_14 or (k141_36_7 and k141_826_14) or (k141_36_7 and k141_682_43 and k141_826_14) | -
GALpts: Galactose transport via PTS | D-Galactose [extracellular space] + Phosphoenolpyruvate [cytosol] ⇌ D-Galactose 6-phosphate [cytosol] + Pyruvate [cytosol] | several | - | k141_103_45 and k141_39_27 and k141_826_14 | -
LACpts: Lactose transport via PEP:Pyr PTS | Lactose [extracellular space] + Phosphoenolpyruvate [cytosol] ⇌ Lactose-6-phosphate [cytosol] + Pyruvate [cytosol] | several | - | k141_103_45 and k141_39_27 | -
ADNt2: Adenosine transport in via proton symport | Adenosine [extracellular space] + H+ [extracellular space] → Adenosine [cytosol] + H+ [cytosol] | several | - | k141_673_26 | -
ALAGLNtr: Dipeptide transport via ABC system ala-gln | Ala-Gln [extracellular space] + ATP [cytosol] + H2O [cytosol] → ADP [cytosol] + Ala-Gln [cytosol] + H+ [cytosol] + Phosphate [cytosol] | several | - | k141_707_62 | -
ALAGLYtr: Dipeptide transport via ABC system ala-gly | L-alanylglycine [extracellular space] + ATP [cytosol] + H2O [cytosol] → ADP [cytosol] + L-alanylglycine [cytosol] + H+ [cytosol] + Phosphate [cytosol] | several | - | k141_707_62 | -
ALAHIStr: Dipeptide transport via ABC system ala-his | Ala-His [extracellular space] + ATP [cytosol] + H2O [cytosol] → ADP [cytosol] + Ala-His [cytosol] + H+ [cytosol] + Phosphate [cytosol] | several | - | k141_707_62 | -
ALALEUt: Dipeptide transport via ABC system ala-leu | Ala-Leu [extracellular space] + ATP [cytosol] + H2O [cytosol] → ADP [cytosol] + Ala-Leu [cytosol] + H+ [cytosol] + Phosphate [cytosol] | several | - | k141_707_62 | -
ALATHRtr: Dipeptide transport via ABC system ala-thr | Ala-L-Thr-L [extracellular space] + ATP [cytosol] + H2O [cytosol] → ADP [cytosol] + Ala-L-Thr-L [cytosol] + H+ [cytosol] + Phosphate [cytosol] | several | - | k141_707_62 | -
ALAabc: L-alanine transport via ABC system | L-Alanine [extracellular space] + ATP [cytosol] + H2O [cytosol] → ADP [cytosol] + L-Alanine [cytosol] + H+ [cytosol] + Phosphate [cytosol] | several | - | k141_604_73 or k141_667_14 or k141_667_15 or k141_682_176 or (k141_557_113 and k141_557_114 and k141_557_115 and k141_557_116) | -
ARBTpts: Arbutin transport via PEPPyr PTS | Arbutin [extracellular space] + Phosphoenolpyruvate [cytosol] → Arbutin 6-phosphate [cytosol] + Pyruvate [cytosol] | several | - | k141_826_14 or (k141_229_54 and k141_826_14) | -
ARBt2r: L-arabinose transport via proton symport | L-Arabinose [extracellular space] + H+ [extracellular space] → L-Arabinose [cytosol] + H+ [cytosol] | several | - | k141_431_2 or k141_822_32 | -
ASCBpts: L-ascorbate transport via PEP:Pyr PTS | L-Ascorbate [extracellular space] + Phosphoenolpyruvate [cytosol] → L-ascorbate-6-phosphate [cytosol] + Pyruvate [cytosol] | several | - | k141_826_14 and k141_85_11 | -
ASNt2r: L asparagine reversible transport via proton symport | L-Asparagine [extracellular space] + H+ [extracellular space] → L-Asparagine [cytosol] + H+ [cytosol] | several | - | k141_693_24 or k141_724_4 or k141_85_63 | -
ASO3tex_1: Arsenite transport via diffusion (extracellular to cytoplasm) | Arsenite [cytosol] ⇌ Arsenite [extracellular space] | several | - | k141_557_178 | -
ASO4t: Arsenate transporter | Arsenate [cytosol] → Arsenate [extracellular space] | several | - | k141_557_178 | -
ASPabc: L-aspartate transport via ABC system | L-Aspartate [extracellular space] + ATP [cytosol] + H2O [cytosol] → ADP [cytosol] + L-Aspartate [cytosol] + H+ [cytosol] + Phosphate [cytosol] | several | 3.6.3.21 | k141_604_73 or k141_667_14 or k141_667_15 or k141_682_176 or (k141_667_14 and k141_667_15) or (k141_736_10 and k141_736_11 and k141_736_12) | -
ASPt2r: L aspartate reversible transport via proton symport | L-Aspartate [extracellular space] + H+ [extracellular space] → L-Aspartate [cytosol] + H+ [cytosol] | several | - | k141_693_24 or k141_724_4 or k141_85_127 or k141_85_63 or k141_875_12 | -
BALAt2r: Beta Alanine transport in via proton symport | Beta-Alanine [extracellular space] + H+ [extracellular space] → Beta-Alanine [cytosol] + H+ [cytosol] | several | - | k141_229_6 | -
BUTSabc: Butanesulfonate transport via ABC system | ATP [cytosol] + Butanesulfonate [extracellular space] + H2O [cytosol] → ADP [cytosol] + Butanesulfonate [cytosol] + H+ [cytosol] + Phosphate [cytosol] | several | - | k141_54_26 and k141_720_21 | -
CA2abc1: Calcium efflux  via ABC system | ATP [cytosol] + Calcium [cytosol] + H2O [cytosol] → ADP [cytosol] + Calcium [extracellular space] + H+ [cytosol] + Phosphate [cytosol] | several | 3.6.3.8 | k141_688_9 | -
CAt4: Calcium transport inout via proton antiporter | Calcium [cytosol] + H+ [extracellular space] → Calcium [extracellular space] + H+ [cytosol] | several | - | k141_265_20 | -
CCPpp: Cytochrome c peroxidase | 2 Ferrocytochrome c C42H53FeN8O6S2 [cytosol] + Hydrogen peroxide [periplasm] → 2 Ferricytochrome c C42H52FeN8O6S2 [cytosol] + 2 H2O [periplasm] | several | - | k141_529_2 | -
CD2abc1: Cadmium transport out via ABC system | ATP [cytosol] + Cadmium [cytosol] + H2O [cytosol] → ADP [cytosol] + Cadmium [extracellular space] + H+ [cytosol] + Phosphate [cytosol] | several | 3.6.3.3, 3.6.3.46 | k141_282_33 or k141_557_128 | -
CELLBabc: Cellobiose transport via ATP transporter | ATP [cytosol] + Cellobiose [extracellular space] + H2O [cytosol] → ADP [cytosol] + Cellobiose [cytosol] + H+ [cytosol] + Phosphate [cytosol] | several | - | k141_435_44 and k141_761_44 | -
CHOLSabc_1: Choline sulfate transport in via ABC system | ATP [cytosol] + Choline sulfate [extracellular space] + H2O [cytosol] → ADP [cytosol] + Choline sulfate [cytosol] + H+ [cytosol] + Phosphate [cytosol] | several | - | k141_175_13 and k141_175_14 | -
CRNabc: L-carnitine transport via ABC system | ATP [cytosol] + L-Carnitine [extracellular space] + H2O [cytosol] → ADP [cytosol] + L-Carnitine [cytosol] + H+ [cytosol] + Phosphate [cytosol] | several | - | k141_175_14 or (k141_175_13 and k141_175_14) | -
CTBTabc: Crotonobetaine transport in via ABC system | ATP [cytosol] + Crotonobetaine [extracellular space] + H2O [cytosol] → ADP [cytosol] + Crotonobetaine [cytosol] + H+ [cytosol] + Phosphate [cytosol] | several | - | k141_175_14 or (k141_175_13 and k141_175_14) | -
CYSabc: L-cysteine transport via ABC system | ATP [cytosol] + L-Cysteine [extracellular space] + H2O [cytosol] → ADP [cytosol] + L-Cysteine [cytosol] + H+ [cytosol] + Phosphate [cytosol] | several | 3.6.3.21 | k141_604_73 or k141_667_14 or k141_667_15 or k141_682_176 or (k141_369_121 and k141_667_14) | -
CYTDt2: Cytidine transport in via proton symport | Cytidine [extracellular space] + H+ [extracellular space] → Cytidine [cytosol] + H+ [cytosol] | several | - | k141_409_18 or k141_673_26 or k141_693_29 | -
Clt: Major Facilitator(MFS) TCDB:2.A.1.14.6 | Chloride [extracellular space] ⇌ Chloride [cytosol] | several | - | k141_410_20 | -
DALAt2r: D-alanine transport via proton symport | D-Alanine [extracellular space] + H+ [extracellular space] → D-Alanine [cytosol] + H+ [cytosol] | several | - | k141_209_31 or k141_436_3 or k141_59_12 | -
DDCAt2pp: Dodecanoate transport via proton symport | Dodecanoate (n-C12:0) [periplasm] + H+ [periplasm] → Dodecanoate (n-C12:0) [cytosol] + H+ [cytosol] | several | - | k141_672_3 | -
DHAt: Dihydroxyacetone transport via facilitated diffusion | Dihydroxyacetone [extracellular space] ⇌ Dihydroxyacetone [cytosol] | several | - | k141_18_29 | -
DIPEPabc1: Dipeptide transport via ABC system  ala asp | Ala L asp L [extracellular space] + ATP [cytosol] + H2O [cytosol] → ADP [cytosol] + Ala L asp L [cytosol] + H+ [cytosol] + Phosphate [cytosol] | several | - | k141_707_62 or (k141_435_41 and k141_435_42 and k141_435_43 and k141_761_73) | -
DIPEPabc10: Dipeptide transport via ABC system  gly glu | ATP [cytosol] + Gly glu L [extracellular space] + H2O [cytosol] → ADP [cytosol] + Gly glu L [cytosol] + H+ [cytosol] + Phosphate [cytosol] | several | - | k141_707_62 or (k141_435_41 and k141_435_42 and k141_435_43 and k141_761_73) | -
DIPEPabc12: Dipeptide transport via ABC system  met ala | ATP [cytosol] + H2O [cytosol] + Met L ala L C8H16N2O3S [extracellular space] → ADP [cytosol] + H+ [cytosol] + Met L ala L C8H16N2O3S [cytosol] + Phosphate [cytosol] | several | - | k141_707_62 or (k141_435_41 and k141_435_42 and k141_435_43 and k141_761_73) | -
DIPEPabc13: Dipeptide transport via ABC system  gly asp | ATP [cytosol] + Gly asp L [extracellular space] + H2O [cytosol] → ADP [cytosol] + Gly asp L [cytosol] + H+ [cytosol] + Phosphate [cytosol] | several | - | k141_707_62 or (k141_435_41 and k141_435_42 and k141_435_43 and k141_761_73) | -
DIPEPabc14: Dipeptide transport via ABC system  gly pro L | ATP [cytosol] + Gly pro L C7H12N2O3 [extracellular space] + H2O [cytosol] → ADP [cytosol] + Gly pro L C7H12N2O3 [cytosol] + H+ [cytosol] + Phosphate [cytosol] | several | - | k141_707_62 or (k141_435_41 and k141_435_42 and k141_435_43 and k141_761_73) | -
DIPEPabc15: Dipeptide transport via ABC system  cgly | ATP [cytosol] + Cys Gly [extracellular space] + H2O [cytosol] → ADP [cytosol] + Cys Gly [cytosol] + H+ [cytosol] + Phosphate [cytosol] | several | - | k141_707_62 or (k141_435_41 and k141_435_42 and k141_435_43 and k141_761_73) | -
DIPEPabc3: Dipeptide transport via ABC system  ala glu | Ala L glu L [extracellular space] + ATP [cytosol] + H2O [cytosol] → ADP [cytosol] + Ala L glu L [cytosol] + H+ [cytosol] + Phosphate [cytosol] | several | - | k141_707_62 or (k141_435_41 and k141_435_42 and k141_435_43 and k141_761_73) | -
DIPEPabc8: Dipeptide transport via ABC system  gly asn | ATP [cytosol] + Gly asn L [extracellular space] + H2O [cytosol] → ADP [cytosol] + Gly asn L [cytosol] + H+ [cytosol] + Phosphate [cytosol] | several | - | k141_707_62 or (k141_435_41 and k141_435_42 and k141_435_43 and k141_761_73) | -
DRIBtex_1: 5-Deoxy-D-ribose transport by diffusion | 5'-deoxyribose [cytosol] → 5'-deoxyribose [extracellular space] | several | - | - | -
DRU1Ptex: S-methyl-5-thio-D-ribose 1-phosphate transport via diffusion | 5-Methylthio-5-deoxy-D-ribulose 1-phosphate [cytosol] → 5-Methylthio-5-deoxy-D-ribulose 1-phosphate [extracellular space] | several | - | - | -
DSERt2: D-serine transport via proton symport | H+ [extracellular space] + D-Serine [extracellular space] → H+ [cytosol] + D-Serine [cytosol] | several | - | k141_209_31 or k141_436_3 or k141_59_12 | -
DXYLUDtex: 1-deoxy-d-xyluose transport | 1-deoxy-D-xylulose [extracellular space] ⇌ 1-deoxy-D-xylulose [periplasm] | several | - | k141_27_1 or k141_369_25 or k141_54_21 or k141_714_20 | -
ETHAt6: Ethanolamine transport inout via proton symport | Ethanolamine [extracellular space] + H+ [extracellular space] → Ethanolamine [cytosol] + H+ [cytosol] | several | - | k141_826_40 | -
ETHSabc: Ethanesulfonate transport via ABC system | ATP [cytosol] + Ethanesulfonate [extracellular space] + H2O [cytosol] → ADP [cytosol] + Ethanesulfonate [cytosol] + H+ [cytosol] + Phosphate [cytosol] | several | - | k141_54_26 and k141_720_21 | -
FE2abc: Iron (II) transport via ABC system | ATP [cytosol] + Fe2+ [extracellular space] + H2O [cytosol] → ADP [cytosol] + Fe2+ [cytosol] + H+ [cytosol] + Phosphate [cytosol] | several | - | k141_557_68 or k141_607_48 or (k141_587_38 and k141_607_50) or (k141_587_38 and k141_587_40 and k141_607_50) or (k141_587_40 and k141_607_49 and k141_86_20) | -
FE3DCITabc: Iron transport from ferric-dicitrate via ABC system | ATP [cytosol] + Fe(III)dicitrate [extracellular space] + H2O [cytosol] → ADP [cytosol] + 2 Citrate [cytosol] + Iron (Fe3+) [cytosol] + H+ [cytosol] + Phosphate [cytosol] | several | - | k141_587_38 and k141_607_50 | -
FE3t: Ferric iron uptake, plasma membrane | Iron (Fe3+) [extracellular space] ⇌ Iron (Fe3+) [cytosol] | several | - | (k141_377_10 and k141_682_116) or (k141_682_115 and k141_682_116) | -
FE3abc: Iron (III) transport via ABC system | ATP [cytosol] + Iron (Fe3+) [extracellular space] + H2O [cytosol] → ADP [cytosol] + Iron (Fe3+) [cytosol] + H+ [cytosol] + Phosphate [cytosol] | several | 3.6.3.30 | k141_404_10 or k141_404_11 or k141_41_34 or k141_587_40 or k141_727_11 or (k141_404_10 and k141_404_11) or (k141_404_10 and k141_41_33) or (k141_404_11 and k141_41_34) or (k141_41_33 and k141_41_34) | -
FEDCabc: Iron  III  dicitrate transport via ABC system | ATP [cytosol] + 2 Citrate [extracellular space] + Iron (Fe3+) [extracellular space] + H2O [cytosol] → ADP [cytosol] + 2 Citrate [cytosol] + Iron (Fe3+) [cytosol] + H+ [cytosol] + Phosphate [cytosol] | several | - | k141_404_10 or (k141_404_10 and k141_404_11) or (k141_41_33 and k141_41_34) or (k141_587_39 and k141_607_49) | -
FORt2: Formate transport in via proton symport | Formate [extracellular space] + H+ [extracellular space] → Formate [cytosol] + H+ [cytosol] | several | - | k141_200_34 or k141_89_5 | -
FRUpts: D-fructose transport via PEP:Pyr PTS | D-Fructose [extracellular space] + Phosphoenolpyruvate [cytosol] → D-Fructose 1-phosphate [cytosol] + Pyruvate [cytosol] | several | - | k141_673_23 or (k141_103_125 and k141_826_14) or (k141_103_126 and k141_826_14) or (k141_103_127 and k141_680_36) or (k141_103_127 and k141_826_14) or (k141_18_54 and k141_18_55) or (k141_372_40 and k141_680_38) or (k141_673_23 and k141_826_14) or (k141_372_40 and k141_372_41 and k141_372_42) or (k141_103_125 and k141_103_126 and k141_103_127 and k141_826_14) or (k141_103_125 and k141_103_127 and k141_170_3 and k141_680_36) or (k141_170_2 and k141_372_41 and k141_372_42 and k141_680_35) | -
FRUt3: D-fructose transport in via proton symport (periplasm) | D-Fructose [periplasm] + H+ [periplasm] → D-Fructose [cytosol] + H+ [cytosol] | several | - | k141_761_40 | -
FUMt2r: Fumarate reversible transport via symport | Fumarate [extracellular space] + H+ [extracellular space] → Fumarate [cytosol] + H+ [cytosol] | several | - | k141_103_11 or k141_877_8 | -
GALCTNt2r: D-galactonate transport via proton symport, reversible | D-Galactonate [extracellular space] + H+ [extracellular space] → D-Galactonate [cytosol] + H+ [cytosol] | several | - | k141_18_67 | -
GALCTRt2: Galactarate transport in via proton symport | D Galactarate [extracellular space] + H+ [extracellular space] → D Galactarate [cytosol] + H+ [cytosol] | several | - | k141_822_87 | -
GALTpts: Galactitol transport via PEP:Pyr PTS | Galactitol [extracellular space] + Phosphoenolpyruvate [cytosol] → Galactitol 1-phosphate [cytosol] + Pyruvate [cytosol] | several | - | k141_826_14 or (k141_557_145 and k141_575_1) or (k141_557_145 and k141_826_14) or (k141_557_143 and k141_557_145 and k141_575_1) | -
GALURt2r: D-galacturonate transport via proton symport, reversible | D-Galacturonate [extracellular space] + H+ [extracellular space] → D-Galacturonate [cytosol] + H+ [cytosol] | several | - | k141_560_2 | -
GALabc: D-galactose transport via ABC system | ATP [cytosol] + D-Galactose [extracellular space] + H2O [cytosol] → ADP [cytosol] + D-Galactose [cytosol] + H+ [cytosol] + Phosphate [cytosol] | several | 3.6.3.17 | k141_693_17 or (k141_727_10 and k141_727_8 and k141_727_9) | -
GALt2: D galactose transport in via proton symport | D-Galactose [extracellular space] + H+ [extracellular space] → D-Galactose [cytosol] + H+ [cytosol] | several | - | k141_103_84 or k141_822_32 or k141_822_75 or k141_878_66 | -
GAMpts: D-glucosamine transport via PEP:Pyr PTS | D-Glucosamine [extracellular space] + Phosphoenolpyruvate [cytosol] → D-Glucosamine 6-phosphate [cytosol] + Pyruvate [cytosol] | several | - | k141_229_54 or k141_688_11 or k141_826_14 or (k141_36_7 and k141_826_14) | -
GBBTNabc: Gamma butyrobetaine transport in via ABC system | ATP [cytosol] + Gamma-butyrobetaine [extracellular space] + H2O [cytosol] → ADP [cytosol] + Gamma-butyrobetaine [cytosol] + H+ [cytosol] + Phosphate [cytosol] | several | - | k141_175_13 and k141_175_14 | -
GLCNt2r: D-gluconate transport via proton symport, reversible | D-Gluconate [extracellular space] + H+ [extracellular space] → D-Gluconate [cytosol] + H+ [cytosol] | several | - | k141_229_82 or k141_557_73 | -
GLCURt2r: D-glucuronate transport via proton symport, reversible | D-Glucuronate [extracellular space] + H+ [extracellular space] → D-Glucuronate [cytosol] + H+ [cytosol] | several | - | k141_229_121 or k141_560_2 | -
GLCabc: D-glucose transport via ABC system | ATP [cytosol] + D-Glucose [extracellular space] + H2O [cytosol] → ADP [cytosol] + D-Glucose [cytosol] + H+ [cytosol] + Phosphate [cytosol] | several | 3.6.3.17 | k141_557_109 or (k141_727_8 and k141_761_64) or (k141_557_108 and k141_557_110 and k141_727_8) or (k141_727_10 and k141_727_8 and k141_727_9) | -
GLCpts: D-glucose transport via PEP:Pyr PTS | D-Glucose [extracellular space] + Phosphoenolpyruvate [cytosol] → D-Glucose 6-phosphate [cytosol] + Pyruvate [cytosol] | several | - | k141_229_54 or (k141_103_125 and k141_826_14) or (k141_103_126 and k141_826_14) or (k141_103_127 and k141_826_14) or (k141_36_7 and k141_826_14) or (k141_682_43 and k141_826_14) or (k141_822_59 and k141_826_15) or (k141_682_43 and k141_707_76 and k141_826_14) | -
GLNabc: L-glutamine transport via ABC system | ATP [cytosol] + L-Glutamine [extracellular space] + H2O [cytosol] → ADP [cytosol] + L-Glutamine [cytosol] + H+ [cytosol] + Phosphate [cytosol] | several | 3.6.3.21 | k141_132_22 or k141_604_73 or k141_667_14 or k141_667_15 or k141_682_176 or (k141_132_22 and k141_604_71) or (k141_369_123 and k141_736_12) or (k141_604_72 and k141_604_73) or (k141_604_73 and k141_667_12 and k141_667_14) or (k141_604_71 and k141_604_72 and k141_667_14 and k141_835_1) | -
GLUCAN2abc: Glucan transport via ATP transporter | ATP [cytosol] + Beta-1,3/1,4-glucan (Barley, n=6, Glc beta1->3,4 Glc) [extracellular space] + H2O [cytosol] → ADP [cytosol] + Beta-1,3/1,4-glucan (Barley, n=6, Glc beta1->3,4 Glc) [cytosol] + H+ [cytosol] + Phosphate [cytosol] | several | - | k141_673_11 | -
GLUCANabc: Glucan transport via ATP transporter | ATP [cytosol] + Beta-1,3/1,4-glucan (Barley, n=4, Glc beta1->3,4 Glc) [extracellular space] + H2O [cytosol] → ADP [cytosol] + Beta-1,3/1,4-glucan (Barley, n=4, Glc beta1->3,4 Glc) [cytosol] + H+ [cytosol] + Phosphate [cytosol] | several | - | k141_673_11 | -
GLUabc: L-glutamate transport via ABC system | ATP [cytosol] + L-Glutamate [extracellular space] + H2O [cytosol] → ADP [cytosol] + L-Glutamate [cytosol] + H+ [cytosol] + Phosphate [cytosol] | several | 3.6.3.21 | k141_604_73 or k141_667_14 or k141_667_15 or k141_682_176 or (k141_604_72 and k141_604_73) or (k141_667_14 and k141_667_15) or (k141_736_10 and k141_736_11 and k141_736_12) | -
GLUt2r: L glutamate transport via proton symport  reversible | L-Glutamate [extracellular space] + H+ [extracellular space] → L-Glutamate [cytosol] + H+ [cytosol] | several | - | k141_103_84 or k141_693_24 or k141_85_127 or k141_875_12 | -
GLUt4: Na+/glutamate symport | L-Glutamate [extracellular space] + Sodium [extracellular space] → L-Glutamate [cytosol] + Sodium [cytosol] | several | - | k141_103_38 or k141_604_152 or k141_85_127 or k141_875_12 | -
GLY3Pt2: Glycerol 3 phosphate transport in via proton symport | Glycerol 3-phosphate [extracellular space] + H+ [extracellular space] → Glycerol 3-phosphate [cytosol] + H+ [cytosol] | several | - | k141_369_54 | -
GLYBabc: Glycine betaine transport via ABC system | ATP [cytosol] + Glycine betaine [extracellular space] + H2O [cytosol] → ADP [cytosol] + Glycine betaine [cytosol] + H+ [cytosol] + Phosphate [cytosol] | several | - | k141_175_14 or (k141_175_13 and k141_175_14) or (k141_229_22 and k141_229_23) or (k141_175_14 and k141_175_16 and k141_229_22) | -
GLYBt2r: Glycine betaine transport via proton symport, reversible | Glycine betaine [extracellular space] + H+ [extracellular space] → Glycine betaine [cytosol] + H+ [cytosol] | several | - | k141_103_109 or k141_878_71 | -
GLYC3Pabc: Sn-Glycerol 3-phosphate transport via ABC system | ATP [cytosol] + Glycerol 3-phosphate [extracellular space] + H2O [cytosol] → ADP [cytosol] + Glycerol 3-phosphate [cytosol] + H+ [cytosol] + Phosphate [cytosol] | several | 3.6.3.20 | (k141_557_108 and k141_557_109) or (k141_557_110 and k141_557_111) | -
GLYC3Pt6: Glycerol-3-phosphate : phosphate antiporter | Glycerol 3-phosphate [extracellular space] + Phosphate [cytosol] → Glycerol 3-phosphate [cytosol] + Phosphate [extracellular space] | several | - | k141_369_54 or k141_431_21 or k141_96_8 | -
GLYCYSabc: Gly-Cys ABC transporters | ATP [cytosol] + Gly-Cys [extracellular space] + H2O [cytosol] → ADP [cytosol] + Gly-Cys [cytosol] + Phosphate [cytosol] | several | - | k141_707_62 | -
GLYGLNtr: Dipeptide transport via ABC system gly-gln | ATP [cytosol] + Gly-Gln [extracellular space] + H2O [cytosol] → ADP [cytosol] + Gly-Gln [cytosol] + H+ [cytosol] + Phosphate [cytosol] | several | - | k141_707_62 | -
GLYGLYGLNtr: Tripeptide transport | ATP [cytosol] + Glycine-glycine-glutamine tripeptide [extracellular space] + H2O [cytosol] → ADP [cytosol] + Glycine-glycine-glutamine tripeptide [cytosol] + H+ [cytosol] + Phosphate [cytosol] | several | - | k141_707_62 | -
GLYLEUtr: Gly-Leu ABC transporters | ATP [cytosol] + Gly-Leu [extracellular space] + H2O [cytosol] → ADP [cytosol] + Gly-Leu [cytosol] + Phosphate [cytosol] | several | - | k141_707_62 | -
GLYMETtr: Dipeptide transport via ABC system gly-met | ATP [cytosol] + Gly-Met [extracellular space] + H2O [cytosol] → ADP [cytosol] + Gly-Met [cytosol] + H+ [cytosol] + Phosphate [cytosol] | several | - | k141_707_62 | -
GLYPHEtr: Gly-Phe ABC transporters | ATP [cytosol] + Gly-Phe [extracellular space] + H2O [cytosol] → ADP [cytosol] + Gly-Phe [cytosol] + Phosphate [cytosol] | several | - | k141_707_62 | -
GLYTYRabc: Gly-Try ABC transporters | ATP [cytosol] + Gly-Tyr [extracellular space] + H2O [cytosol] → ADP [cytosol] + Gly-Tyr [cytosol] + Phosphate [cytosol] | several | - | k141_707_62 | -
GLYabcpp: Glycine transport via ABC system | ATP [cytosol] + Glycine [periplasm] + H2O [cytosol] → ADP [cytosol] + Glycine [cytosol] + H+ [cytosol] + Phosphate [cytosol] | several | - | (k141_557_113 and k141_557_114 and k141_557_115) or (k141_835_1 and k141_835_2 and k141_835_3 and k141_835_4) | -
GTHRDt2_1: Glutathione transport | ATP [cytosol] + Reduced glutathione [extracellular space] + H2O [cytosol] → ADP [cytosol] + Reduced glutathione [cytosol] + H+ [cytosol] + Phosphate [cytosol] | several | - | (k141_369_121 and k141_667_14) or (k141_435_42 and k141_604_50) or (k141_667_14 and k141_667_15) or (k141_557_138 and k141_604_50 and k141_673_11 and k141_761_45) or (k141_557_138 and k141_604_50 and k141_761_44 and k141_761_45) or (k141_604_47 and k141_604_50 and k141_673_11 and k141_761_45) or (k141_604_47 and k141_604_50 and k141_761_44 and k141_761_45) or (k141_604_50 and k141_673_11 and k141_761_43 and k141_761_45) or (k141_604_50 and k141_761_43 and k141_761_44 and k141_761_45) | -
H2St1: H2s transport (diffusion) | Hydrogen sulfide [cytosol] ⇌ Hydrogen sulfide [extracellular space] | several | - | none (spontaneous) | -
HDCAt2pp: Hexadecanoate transport via proton symport | H+ [periplasm] + Hexadecanoate (n-C16:0) [periplasm] → H+ [cytosol] + Hexadecanoate (n-C16:0) [cytosol] | several | - | k141_369_160 | -
HEMEti: Heme transport via ABC system | ATP [cytosol] + H2O [cytosol] + Protoheme [extracellular space] → ADP [cytosol] + H+ [cytosol] + Protoheme [cytosol] + Phosphate [cytosol] | several | 3.6.3.41 | k141_369_10 or (k141_607_49 and k141_86_20) | -
HEXSabc: Hexanesulfonate transport via ABC system | ATP [cytosol] + H2O [cytosol] + Hexanesulfonate [extracellular space] → ADP [cytosol] + H+ [cytosol] + Hexanesulfonate [cytosol] + Phosphate [cytosol] | several | - | k141_54_26 and k141_720_21 | -
HGt: Mercury transport | Mercury charged 2 [extracellular space] ⇌ Mercury charged 2 [cytosol] | several | - | - | -
HISabc: L-histidine transport via ABC system | ATP [cytosol] + H2O [cytosol] + L-Histidine [extracellular space] → ADP [cytosol] + H+ [cytosol] + L-Histidine [cytosol] + Phosphate [cytosol] | several | 3.6.3.21 | k141_369_121 or k141_369_122 or k141_369_123 or k141_369_125 or k141_604_73 or k141_667_14 or k141_667_15 or k141_682_176 | -
HISt2r: L histidine reversible transport via proton symport | H+ [extracellular space] + L-Histidine [extracellular space] → H+ [cytosol] + L-Histidine [cytosol] | several | - | k141_693_24 | -
HMPPtr: Hydroxymethl pyrimidine phosphate ABC transport | 4-Amino-5-hydroxymethyl-2-methylpyrimidine [extracellular space] + ATP [cytosol] + H2O [cytosol] → 4-Amino-5-hydroxymethyl-2-methylpyrimidine [cytosol] + ADP [cytosol] + H+ [cytosol] + Phosphate [cytosol] | several | - | k141_604_62 | -
HPACt2r: Ydroxyphenylacetate transport in via proton symporter | 4-Hydroxyphenylacetate [extracellular space] + H+ [extracellular space] → 4-Hydroxyphenylacetate [cytosol] + H+ [cytosol] | several | - | k141_369_42 | -
HQNt6: Hydroquinone transport inout via proton symport | H+ [extracellular space] + Hydroquinone [extracellular space] ⇌ H+ [cytosol] + Hydroquinone [cytosol] | several | - | - | -
ILEabc: L-isoleucine transport via ABC system | ATP [cytosol] + H2O [cytosol] + L-Isoleucine [extracellular space] → ADP [cytosol] + H+ [cytosol] + L-Isoleucine [cytosol] + Phosphate [cytosol] | several | - | k141_604_73 or k141_667_14 or k141_667_15 or k141_682_176 or (k141_557_113 and k141_557_114 and k141_557_115 and k141_557_116) | -
ILEt2r: L isoleucine reversible transport via proton symport | H+ [extracellular space] + L-Isoleucine [extracellular space] → H+ [cytosol] + L-Isoleucine [cytosol] | several | - | k141_734_15 | -
INSTabc: Inositol transport in via ABC transport | ATP [cytosol] + H2O [cytosol] + Myo-Inositol [extracellular space] → ADP [cytosol] + H+ [cytosol] + Myo-Inositol [cytosol] + Phosphate [cytosol] | several | - | k141_761_64 | -
INSTt2: Inositol transport in via proton symport | H+ [extracellular space] + Myo-Inositol [extracellular space] → H+ [cytosol] + Myo-Inositol [cytosol] | several | - | k141_372_33 or k141_822_32 or k141_878_66 | -
INSt2: Inosine transport in via proton symport | H+ [extracellular space] + Inosine [extracellular space] → H+ [cytosol] + Inosine [cytosol] | several | - | k141_409_18 | -
ISTNTabc: Isethionate transport via ABC system | ATP [cytosol] + H2O [cytosol] + Isethionate [extracellular space] → ADP [cytosol] + H+ [cytosol] + Isethionate [cytosol] + Phosphate [cytosol] | several | - | k141_54_26 and k141_720_21 | -
LCTSabc: Lactose transport via ABC system (import) | ATP [cytosol] + H2O [cytosol] + Lactose [extracellular space] → ADP [cytosol] + H+ [cytosol] + Lactose [cytosol] + Phosphate [cytosol] | several | - | k141_557_109 or k141_761_44 or (k141_557_109 and k141_557_110) | -
LEUabc: L-leucine transport via ABC system | ATP [cytosol] + H2O [cytosol] + L-Leucine [extracellular space] → ADP [cytosol] + H+ [cytosol] + L-Leucine [cytosol] + Phosphate [cytosol] | several | - | k141_604_73 or k141_667_14 or k141_667_15 or k141_682_176 or (k141_557_113 and k141_557_114 and k141_557_115 and k141_557_116) | -
LEUt4rpp: L-leucine transport in via sodium symport | L-Leucine [periplasm] + Sodium [periplasm] ⇌ L-Leucine [cytosol] + Sodium [cytosol] | several | - | k141_734_15 | -
LEUt2r: L leucine reversible transport via proton symport | H+ [extracellular space] + L-Leucine [extracellular space] → H+ [cytosol] + L-Leucine [cytosol] | several | - | k141_734_15 | -
LIPOPBt: Lipoate transport via proton symport | H+ [extracellular space] + Lipoate [extracellular space] → H+ [cytosol] + Lipoate [cytosol] | several | - | k141_436_26 | -